Cardiolipin Biosynthesis CL(20:2(11Z,14Z)/18:4(6Z,9Z,12Z,15Z)/18:1(9Z)/16:0) (SMP0243942)

Organism: Homo sapiens
Category: Metabolite Pathway / Metabolic

Description
Cardiolipin (CL) is an important component of the inner mitochondrial membrane where it constitutes about 20% of the total lipid composition. It is essential for the optimal function of numerous enzymes that are involved in mitochondrial energy metabolism (Wikipedia). Cardiolipin biosynthesis occurs mainly in the mitochondria, but there also exists an alternative synthesis route for CDP-diacylglycerol that takes place in the endoplasmic reticulum. This second route may supplement this pathway. All membrane-localized enzymes are coloured dark green in the image. First, dihydroxyacetone phosphate (or glycerone phosphate) from glycolysis is used by the cytosolic enzyme glycerol-3-phosphate dehydrogenase [NAD(+)] to synthesize sn-glycerol 3-phosphate. Second, the mitochondrial outer membrane enzyme glycerol-3-phosphate acyltransferase esterifies an acyl-group to the sn-1 position of sn-glycerol 3-phosphate to form 1-acyl-sn-glycerol 3-phosphate (lysophosphatidic acid or LPA). Third, the enzyme 1-acyl-sn-glycerol-3-phosphate acyltransferase converts LPA into phosphatidic acid (PA or 1,2-diacyl-sn-glycerol 3-phosphate) by esterifying an acyl-group to the sn-2 position of the glycerol backbone. PA is then transferred to the inner mitochondrial membrane to continue cardiolipin synthesis. Fourth, magnesium-dependent phosphatidate cytidylyltransferase catalyzes the conversion of PA into CDP-diacylglycerol. Fifth, CDP-diacylglycerol--glycerol-3-phosphate 3-phosphatidyltransferase synthesizes phosphatidylglycerophosphate (PGP). Sixth, phosphatidylglycerophosphatase and protein-tyrosine phosphatase dephosphorylates PGP to form phosphatidylglycerol (PG). Last, cardiolipin synthase catalyzes the synthesis of cardiolipin by transferring a phosphatidyl group from a second CDP-diacylglycerol to PG. It requires a divalent metal cation cofactor.

Proteins
Glycerol-3-phosphate dehydrogenase [NAD(+)], cytoplasmic (GPD1, P21695); 1-Acyl-sn-glycerol-3-phosphate acyltransferase epsilon (AGPAT5, Q9NUQ2); Phosphatidate cytidylyltransferase 2 (CDS2, O95674); CDP-diacylglycerol--glycerol-3-phosphate 3-phosphatidyltransferase, mitochondrial (PGS1, Q32NB8); Phosphatidylglycerophosphatase and protein-tyrosine phosphatase 1 (PTPMT1, Q8WUK0); Cardiolipin synthase (CRLS1, Q9UJA2); Glycerol-3-phosphate acyltransferase

Genes in the diagram
GPAM

Metabolites
CDP-DG(18:1(9Z)/16:0); Coenzyme A; Cytidine monophosphate; Cytidine triphosphate; Dihydroxyacetone phosphate; Eicosadienoyl-CoA; Glycerol 3-phosphate; Hydrogen Ion; LysoPA(20:2(11Z,14Z)/0:0); NAD; NADH; PA(20:2(11Z,14Z)/18:4(6Z,9Z,12Z,15Z)); PG(16:0/16:0); Phosphate; Pyrophosphate; Stearidonoyl-CoA; Water

Reactions among these elements
1. Dihydroxyacetone phosphate + NADH => Glycerol 3-phosphate + NAD; catalyst: Glycerol-3-phosphate dehydrogenase [NAD(+)], cytoplasmic (GPD1)
2. Eicosadienoyl-CoA + Glycerol 3-phosphate => Coenzyme A + LysoPA(20:2(11Z,14Z)/0:0); catalyst: Glycerol-3-phosphate acyltransferase (GPAM)

References
PMID 16678169, PMID 21173190, PMID 22409430, PMID 18238778, PMID 16460752, PMID 24549054, PMID 7772607, PMID 14702039, PMID 17974005